One subsystem of GFM_MEintmetabat2538_SEED_model (celawson87/reverseEcology), a genome-scale metabolic model of an organism or community that the file does not name: 3 reactions and 3 genes.
The model file names no subsystems; reactions are grouped by the subsystem or pathway that their identifiers have in BiGG, VMH, KEGG or MetaCyc, so a group may be only a fragment of its pathway.

1. L-Alanine:3-oxopropanoate aminotransferase, EC 2.6.1.18
   3-Oxopropanoate + L-Alanine ⇌ beta-Alanine + Pyruvate  (cytosol_0)
   Genes: kb|g.236108.CDS.524

2. (R)-Pantoate:beta-alanine ligase (AMP-forming), EC 6.3.2.1
   beta-Alanine + ATP + Pantoate → AMP + PAN + PPi  (cytosol_0)
   Genes: kb|g.236108.CDS.697

3. 3-Oxopropanoate:NAD+ oxidoreductase (decarboxylating,, EC 1.2.1.18
   NAD + CoA + 3-Oxopropanoate ⇌ CO2 + NADH + Acetyl-CoA  (cytosol_0)
   Genes: kb|g.236108.CDS.500

Genes: kb|g.236108.CDS.524, kb|g.236108.CDS.697, kb|g.236108.CDS.500

Subsystem: beta-Alanine metabolism